One subsystem of Path2Models BMID000000142129, a genome-scale metabolic model of Streptococcus suis ST1: 2 reactions and 2 genes.
The model assigns no subsystems; reactions are grouped by the KEGG pathway of their KEGG reaction, so a group may be only a fragment of its pathway. Arrows are two-way because the pipeline did not curate directions.

reaction | equation | compartment | EC | gene rule | PMID
acetyl-CoA:acetoacetyl-CoA C-acetyltransferase (thioester-hydrolysing, carboxymethyl-forming) | H(+) + CoA + (3S)-3-hydroxy-3-methylglutaryl-CoA(5-) <=> acetoacetyl-CoA(4-) + H2O + acetyl-CoA(4-) | intracellular | 2.3.3.10, 4.1.3.5 | SSUST1_1520 | -
Acetyl-CoA:acetyl-CoA C-acetyltransferase | CoA + acetoacetyl-CoA(4-) <=> 2 acetyl-CoA(4-) | intracellular | 2.3.1.16, 2.3.1.9 | SSUST1_1519 | -

Subsystem: Synthesis and degradation of ketone bodies